One subsystem of SRR9206507.asm1 (Gibbons-Lab/2021_microbiome_course_data), a genome-scale metabolic model of an organism or community that the file does not name: 4 reactions and 3 genes.
The model file names no subsystems; reactions are grouped by the subsystem or pathway that their identifiers have in BiGG, VMH, KEGG or MetaCyc, so a group may be only a fragment of its pathway.

1. 3  nucleotidase  guanosine 3  phosphate, EC 3.1.3.6
   Guanosine 3 phosphate + H2O ⇌ Guanosine + Phosphate  (cytosol)
   Genes: k141_64_57
   Rhea 27862, 27863; KEGG R02148; MetaNetX MNXR94936

2. Deoxycytidine kinase, EC 2.7.1.145, 2.7.1.213, 2.7.1.74
   ATP + Deoxycytidine → ADP + DCMP + H+  (cytosol)
   Genes: k141_11_10
   Rhea 46040, 46041; KEGG R01666; MetaNetX MNXR95433

3. Phosphoribosylformylglycinamidine synthase, EC 6.3.5.3
   ATP + N2-Formyl-N1-(5-phospho-D-ribosyl)glycinamide + L-Glutamine + H2O → ADP + 2-(Formamido)-N1-(5-phospho-D-ribosyl)acetamidine + L-Glutamate + 2 H+ + Phosphate  (cytosol)
   Genes: k141_73_13
   Rhea 17129, 17130; MetaNetX MNXR138721

4. Uricase, EC 1.7.3.3
   2 H2O + O2 + Urate → Allantoin + CO2 + Hydrogen peroxide  (cytosol)
   Rhea 30651, 30652; MetaNetX MNXR105159

Subsystem: Nucleotides and nucleic acids